AGORA2 Rhodococcus erythropolis PR4: Drug metabolism
Organism: Rhodococcus erythropolis PR4
5 reactions and 3 genes.

1. Glycerone Phosphate Phosphohydrolase (Fostamatinib) (ALKP_R788e)
   O2 [extracellular space] + R788 (Fostamatinib) [extracellular space] => CO2 [extracellular space] + H+ [cytosol] + phosphate [cytosol] + R406 [extracellular space]
   Genes: 234621.6.2478.peg

2. Chloramphenicol Microbiota nitroreduction (CAP_NR)
   Chloramphenicol + H+ + NADPH <=> H2O + NADP+ + Nitrosochloramphenicol  (cytosol)
   Genes: 234621.6.3931.peg

3. Clonazepam Microbiota nitroreduction (CZP_NR)
   Clonazepam + 3 H+ + 3 NADPH <=> 7-Aminoclonazepam + 2 H2O + 3 NADP+  (cytosol)
   Genes: 234621.6.3931.peg

4. Cytosine Deaminase (5-Fluorocytosine) (FCSND)
   5-Fluorocytosine + H2O + H+ => 5-Fluorouracil + Ammonium  (cytosol)
   Genes: 234621.6.5868.peg

5. Nitrazepam Microbiota nitroreduction (NZP_NR)
   3 H+ + 3 NADPH + Nitrazepam, Benzalin, Neozepam <=> 7-Amino Nitrozepam + 2 H2O + 3 NADP+  (cytosol)
   Genes: 234621.6.3931.peg

Genes: 234621.6.2478.peg, 234621.6.3931.peg, 234621.6.5868.peg